One subsystem of JB_bin_3_pep (JianfengLiu1/Biohydrogen_GEMs_iMeta), a genome-scale metabolic model of an organism or community that the file does not name: 3 reactions and 2 genes.
The model file names no subsystems; reactions are grouped by the subsystem or pathway that their identifiers have in BiGG, VMH, KEGG or MetaCyc, so a group may be only a fragment of its pathway.

reaction | equation | compartment | EC | gene rule | PMID
L-aspartate oxidase | L-Aspartate + NAD+ -> 2 H+ + Iminoaspartate + NADH | cytosol | 1.4.1.21 | JB_bin_3_GM002008 | -
L-aspartate oxidase | L-Aspartate + NADP+ -> 2 H+ + Iminoaspartate + NADPH | cytosol | 1.4.1.21 | JB_bin_3_GM002008 | -
NAPRTase (rev) | H+ + Nicotinate + 5-Phospho-alpha-D-ribose 1-diphosphate <-> Nicotinate D-ribonucleotide + Diphosphate | cytosol | 2.4.2.11 | JB_bin_3_GM000830 | -

Genes: JB_bin_3_GM002008, JB_bin_3_GM000830

Subsystem: Nicotinate and nicotinamide metabolism